phaeogem Ectocarpus sp3 FEMALE: vitamin K-epoxide cycle
Organism: Ectocarpus
4 reactions and 5 genes.

- vitamin K 2,3-epoxide + a protein with reduced L-cysteine residues -> phylloquinone + H2O + a protein with a disulfide bond in the cytosol. 2-Methyl-3-phytyl-1,4-naphthoquinone:oxidized-dithiothreitol, encoded by Ecto_sp3_F_contig826_16465_1.
- NAD(P)H + phylloquinone + H+ -> NAD(P)+ + phylloquinol in the cytosol. RXN-19671, encoded by (Ecto_sp3_F_contig18263_5205_1) or (Ecto_sp3_F_contig5613_13418_1) or (Ecto_sp3_F_contig14428_3205_1).
- CO2 + a [protein]-α-L-glutamate + phylloquinol + dioxygen -> a [protein] 4-carboxy-L-glutamate + vitamin K 2,3-epoxide + H+ + H2O in the cytosol. gamma-glutamyl carboxylase, encoded by Ecto_sp3_F_contig1355_2665_1.
- phylloquinone + a protein with reduced L-cysteine residues -> phylloquinol + a protein with a disulfide bond in the cytosol. RXN-19672, encoded by Ecto_sp3_F_contig826_16465_1.

Genes: Ecto_sp3_F_contig826_16465_1, Ecto_sp3_F_contig1355_2665_1, Ecto_sp3_F_contig18263_5205_1, Ecto_sp3_F_contig5613_13418_1, Ecto_sp3_F_contig14428_3205_1